Path2Models BMID000000140408: Vitamin B6 metabolism
Organism: Salmonella enterica subsp. enterica serovar Paratyphi B
17 reactions and 14 genes.
The model assigns no subsystems; reactions are grouped by the KEGG pathway of their KEGG reaction, so a group may be only a fragment of its pathway. Arrows are two-way because the pipeline did not curate directions.

1. Pyridoxamine:oxygen oxidoreductase (deaminating) (R01710), EC 1.4.3.5
   [3-hydroxy-5-(hydroxymethyl)-2-methylpyridin-4-yl]methanaminium + H2O + O2 <-> pyridoxal + NH4(+) + dihydrogen peroxide  (intracellular)
   Genes: spq:SPAB_01873
   Evidence: PMID 9847135

2. Pyridoxamine-5'-phosphate:oxygen oxidoreductase (deaminating) (R00277), EC 1.4.3.5
   pyridoxamine 5'-phosphate + H2O + O2 <-> (4-formyl-5-hydroxy-6-methylpyridin-3-yl)methyl phosphate + NH4(+) + dihydrogen peroxide  (intracellular)
   Genes: spq:SPAB_01873
   Evidence: PMID 9847135

3. ATP:pyridoxal 5'-phosphotransferase (R00174), EC 2.7.1.35
   ATP(3-) + pyridoxal <-> adenosine 5'-(trihydrogen diphosphate) + (4-formyl-5-hydroxy-6-methylpyridin-3-yl)methyl phosphate + protium(1+)  (intracellular)
   Genes: spq:SPAB_00519 or spq:SPAB_01871
   Evidence: PMID 9847135

4. ATP:pyridoxal 5'-phosphotransferase (R02493), EC 2.7.1.35
   ATP(3-) + [3-hydroxy-5-(hydroxymethyl)-2-methylpyridin-4-yl]methanaminium <-> adenosine 5'-(trihydrogen diphosphate) + pyridoxamine 5'-phosphate + protium(1+)  (intracellular)
   Genes: spq:SPAB_00519 or spq:SPAB_01871
   Evidence: PMID 9847135

5. ATP:pyridoxine 5'-phosphotransferase (R01909), EC 2.7.1.35
   ATP(3-) + pyridoxine <-> adenosine 5'-(trihydrogen diphosphate) + pyridoxine 5'-phosphate + protium(1+)  (intracellular)
   Genes: spq:SPAB_00519 or spq:SPAB_01871
   Evidence: PMID 9847135

6. Pyridoxine 5-phosphate:oxygen oxidoreductase (R00278), EC 1.4.3.5
   pyridoxine 5'-phosphate + O2 <-> dihydrogen peroxide + (4-formyl-5-hydroxy-6-methylpyridin-3-yl)methyl phosphate  (intracellular)
   Genes: spq:SPAB_01873
   Evidence: PMID 9847135

7. pyridoxal-5'-phosphate phosphohydrolase (R00173), EC 3.1.3.74
   (4-formyl-5-hydroxy-6-methylpyridin-3-yl)methyl phosphate + H2O <-> pyridoxal + phosphate  (intracellular)
   Genes: spq:SPAB_00519 or spq:SPAB_01871
   Evidence: PMID 9847135

8. Pyridoxine:oxygen oxidoreductase (deaminating) (R01711), EC 1.1.3.12
   pyridoxine + O2 <-> pyridoxal + dihydrogen peroxide  (intracellular)
   Genes: spq:SPAB_01873
   Evidence: PMID 9847135

9. Pyridoxine:NADP+ 4-oxidoreductase (R01708), EC 1.1.1.65
   pyridoxine + 2'-O-phosphonatoadenosine 5'-{3-[1-(3-carbamoylpyridinio)-1,4-anhydro-D-ribitol-5-yl] diphosphate} <-> pyridoxal + 2'-O-phosphonatoadenosine 5'-{3-[1-(3-carbamoyl-1,4-dihydropyridin-1-yl)-1,4-anhydro-D-ribitol-5-yl] diphosphate} + H(+)  (intracellular)
   Genes: spq:SPAB_01873
   Evidence: PMID 9847135

10. pyridoxine 5'-phosphate synthase (R05838), EC 2.6.99.2
   3-azaniumyl-2-oxopropyl phosphate + 1-deoxy-D-xylulose 5-phosphate <-> pyridoxine 5'-phosphate + phosphate + 2 H2O + protium(1+)  (intracellular)
   Genes: spq:SPAB_00348
   Evidence: PMID 9847135

11. pyridoxine-5'-phosphate phosphohydrolase (R01911), EC 3.1.3.74
   pyridoxine + phosphate <-> pyridoxine 5'-phosphate + H2O  (intracellular)
   Genes: spq:SPAB_00519 or spq:SPAB_01871
   Evidence: PMID 9847135

12. pyridoxamine-5'-phosphate phosphohydrolase (R02494), EC 3.1.3.74
   [3-hydroxy-5-(hydroxymethyl)-2-methylpyridin-4-yl]methanaminium + phosphate <-> pyridoxamine 5'-phosphate + H2O  (intracellular)
   Genes: spq:SPAB_00519 or spq:SPAB_01871
   Evidence: PMID 9847135

13. O-Phospho-4-hydroxy-L-threonine phospho-lyase (adding water) (R05086), EC 4.2.3.1
   4-(phosphonooxy)-L-threonine + H2O <-> 4-hydroxy-L-threonine + phosphate  (intracellular)
   Genes: spq:SPAB_00004
   Evidence: PMID 9847135

14. NAD-dependent threonine 4-phosphate dehydrogenase (R05681), EC 1.1.1.262
   4-(phosphonooxy)-L-threonine + adenosine 5'-{3-[1-(3-carbamoylpyridinio)-1,4-anhydro-D-ribitol-5-yl] diphosphate} <-> (2S)-2-amino-3-oxo-4-(phosphonooxy)butanoic acid + adenosine 5'-{3-[1-(3-carbamoyl-1,4-dihydropyridin-1-yl)-1,4-anhydro-D-ribitol-5-yl] diphosphate} + H(+)  (intracellular)
   Genes: spq:SPAB_00116 or spq:SPAB_00202 or GCXI-294 or GCXI-380
   Evidence: PMID 9847135

15. 4-phospho-D-erythronate:NAD+ 2-oxidoreductase (R04210), EC 1.1.1.290
   4-O-phosphonato-D-erythronate + adenosine 5'-{3-[1-(3-carbamoylpyridinio)-1,4-anhydro-D-ribitol-5-yl] diphosphate} <-> (R)-3-hydroxy-2-oxo-4-phosphonooxybutanoate + adenosine 5'-{3-[1-(3-carbamoyl-1,4-dihydropyridin-1-yl)-1,4-anhydro-D-ribitol-5-yl] diphosphate} + H(+)  (intracellular)
   Genes: spq:SPAB_00600 or GCXI-777
   Evidence: PMID 9847135

16. D-erythrose 4-phosphate:NAD+ oxidoreductase (R01825), EC 1.2.1.72
   D-erythrose 4-phosphate + adenosine 5'-{3-[1-(3-carbamoylpyridinio)-1,4-anhydro-D-ribitol-5-yl] diphosphate} + H2O <-> 4-O-phosphonato-D-erythronate + adenosine 5'-{3-[1-(3-carbamoyl-1,4-dihydropyridin-1-yl)-1,4-anhydro-D-ribitol-5-yl] diphosphate} + 2 H(+)  (intracellular)
   Genes: spq:SPAB_03828 or GCXI-3996
   Evidence: PMID 9847135

17. O-Phospho-4-hydroxy-L-threonine:2-oxoglutarate aminotransferase (R05085), EC 2.6.1.52
   4-(phosphonooxy)-L-threonine + 2-oxopentanedioic acid <-> (R)-3-hydroxy-2-oxo-4-phosphonooxybutanoate + L-glutamate  (intracellular)
   Genes: spq:SPAB_02539
   Evidence: PMID 9847135

Genes: spq:SPAB_01873, spq:SPAB_00519, spq:SPAB_01871, spq:SPAB_00004, spq:SPAB_00116, spq:SPAB_00202, GCXI-294, GCXI-380, spq:SPAB_02539, spq:SPAB_00600, GCXI-777, spq:SPAB_03828, GCXI-3996, spq:SPAB_00348